One subsystem of KBase model GCF_000191045.1, a genome-scale metabolic model of Desulfurobacterium thermolithotrophum DSM 11699: 3 reactions and 2 genes.
The model file names no subsystems; reactions are grouped by the subsystem or pathway that their identifiers have in BiGG, VMH, KEGG or MetaCyc, so a group may be only a fragment of its pathway.

- ATP + Phosphate + Pyruvate ⇌ PPi + AMP + Phosphoenolpyruvate + 2 H+ in the cytosol. ATP:pyruvate,phosphate phosphotransferase (EC 2.7.9.1), encoded by DESTER_RS07075.
- H2O + (R)-S-Lactoylglutathione → GSH + H+ + D-Lactate in the cytosol. (R)-S-Lactoylglutathione hydrolase (EC 3.1.2.6), encoded by DESTER_RS00695.
- H2O + Acetyl-CoA + Glyoxalate → CoA + H+ + L-Malate in the cytosol. acetyl-CoA:glyoxylate C-acetyltransferase (thioester-hydrolysing, carboxymethyl-forming) (EC 2.3.3.9, 4.1.3.2), no gene assigned.

Subsystem: Pyruvate metabolism